# Cardiolipin Biosynthesis CL(i-13:0/i-20:0/a-17:0/i-16:0) (SMP0059567, PW060506)

Organism: Homo sapiens
Category: Disease

## Summary
Cardiolipin (CL) is an important component of the inner mitochondrial membrane where it constitutes about 20% of the total lipid composition. It is essential for the optimal function of numerous enzymes that are involved in mitochondrial energy metabolism. (Wikipedia) Cardiolipin biosynthesis occurs mainly in the mitochondria, but there also exists an alternative synthesis route for CDP-diacylglycerol that takes place in the endoplasmic reticulum. This second route may supplement this pathway. All membrane-localized enzymes are coloured dark green in the image. First, dihydroxyacetone phosphate (or glycerone phosphate) from glycolysis is used by the cytosolic enzyme glycerol-3-phosphate dehydrogenase [NAD(+)] to synthesize sn-glycerol 3-phosphate. Second, the mitochondrial outer membrane enzyme glycerol-3-phosphate acyltransferase esterifies an acyl-group to the sn-1 position of sn-glycerol 3-phosphate to form 1-acyl-sn-glycerol 3-phosphate (lysophosphatidic acid or LPA). Third, the enzyme 1-acyl-sn-glycerol-3-phosphate acyltransferase converts LPA into phosphatidic acid (PA or 1,2-diacyl-sn-glycerol 3-phosphate) by esterifying an acyl-group to the sn-2 position of the glycerol backbone. PA is then transferred to the inner mitochondrial membrane to continue cardiolipin synthesis. Fourth, magnesium-dependent phosphatidate cytidylyltransferase catalyzes the conversion of PA into CDP-diacylglycerol. Fifth, CDP-diacylglycerol--glycerol-3-phosphate 3-phosphatidyltransferase synthesizes phosphatidylglycerophosphate (PGP). Sixth, phosphatidylglycerophosphatase and protein-tyrosine phosphatase dephosphorylates PGP to form phosphatidylglycerol (PG). Last, cardiolipin synthase catalyzes the synthesis of cardiolipin by transferring a phosphatidyl group from a second CDP-diacylglycerol to PG. It requires a divalent metal cation cofactor. Newly synthesized cardiolipins undergo remodeling, a process carried out by the enzyme tafazzin. A mutated tafazzin gene disrupts this post-synthetic remodeling and causes Barth syndrome (BTHS), an X-linked human disease (PMID: 16973164). BTHS patients seem to lack acyl specificity and consequently, many potential cardiolipin species can exist (PMID: 16226238).

## Reactions and transport
1. NADH + Dihydroxyacetone phosphate + Hydrogen Ion => NAD + Glycerol 3-phosphate; catalyst: Glycerol-3-phosphate dehydrogenase [NAD(+)], cytoplasmic (GPD1)
2. Isotridecanoyl-CoA + Glycerol 3-phosphate => Coenzyme A + LPA(i-13:0/0:0); catalyst: Glycerol-3-phosphate acyltransferase 1, mitochondrial (GPAM)
3. LPA(i-13:0/0:0) + Isoeicosanoyl-CoA => Coenzyme A + PA(i-13:0/i-20:0); catalyst: 1-acyl-sn-glycerol-3-phosphate acyltransferase epsilon (AGPAT5)
4. Cytidine triphosphate + PA(i-13:0/i-20:0) => CDP-DG(i-13:0/i-20:0) + Pyrophosphate; catalyst: Phosphatidate cytidylyltransferase 2 (CDS2); EC 2.7.7.41
5. CDP-DG(i-13:0/i-20:0) + Glycerol 3-phosphate => Cytidine monophosphate + PGP(i-13:0/i-20:0); catalyst: CDP-diacylglycerol--glycerol-3-phosphate 3-phosphatidyltransferase, mitochondrial (PGS1); EC 2.7.8.5
6. Water + PGP(i-13:0/i-20:0) => PG(i-13:0/i-20:0) + Phosphate; catalyst: Phosphatidylglycerophosphatase and protein-tyrosine phosphatase 1 (PTPMT1)
7. PG(i-13:0/i-20:0) + CDP-DG(a-17:0/i-16:0) => Cytidine monophosphate + CL(i-13:0/i-20:0/a-17:0/i-16:0); catalyst: Cardiolipin synthase (CRLS1)

## Linked pathways
Glycolysis via Dihydroxyacetone phosphate

## Proteins
Phosphatidate cytidylyltransferase 2 (CDS2, O95674); Cardiolipin synthase (CRLS1, Q9UJA2); CDP-diacylglycerol--glycerol-3-phosphate 3-phosphatidyltransferase, mitochondrial (PGS1, Q32NB8); Glycerol-3-phosphate acyltransferase 1, mitochondrial (GPAM, Q9HCL2); Glycerol-3-phosphate dehydrogenase [NAD(+)], cytoplasmic (GPD1, P21695); Phosphatidylglycerophosphatase and protein-tyrosine phosphatase 1 (PTPMT1, Q8WUK0); 1-acyl-sn-glycerol-3-phosphate acyltransferase epsilon (AGPAT5, Q9NUQ2)

## Metabolites
CDP-DG(a-17:0/i-16:0); CDP-DG(i-13:0/i-20:0); CL(i-13:0/i-20:0/a-17:0/i-16:0); Coenzyme A; Cytidine monophosphate; Cytidine triphosphate; Dihydroxyacetone phosphate; Glycerol 3-phosphate; Hydrogen Ion; Isoeicosanoyl-CoA; Isotridecanoyl-CoA; LPA(i-13:0/0:0); NAD; NADH; PA(i-13:0/i-20:0); PG(i-13:0/i-20:0); PGP(i-13:0/i-20:0); Phosphate; Pyrophosphate; Water

## References
PMID 16678169, PMID 21173190, PMID 22409430, PMID 18238778, PMID 16460752, PMID 24549054, PMID 7772607, PMID 14702039, PMID 17974005